One subsystem of SRR9220687.asm1 (Gibbons-Lab/2021_microbiome_course_data), a genome-scale metabolic model of an organism or community that the file does not name: 201 reactions and 96 genes (part 2 of 2).
The model file names no subsystems; reactions are grouped by the subsystem or pathway that their identifiers have in BiGG, VMH, KEGG or MetaCyc, so a group may be only a fragment of its pathway.

- ATP [cytosol] + H2O [cytosol] + Nitrate [periplasm] -> ADP [cytosol] + H+ [cytosol] + Nitrate [cytosol] + Phosphate [cytosol]. Nitrate transport via ABC system (periplasm) (EC 3.6.3.26), encoded by k141_12_260 or k141_12_536 or (k141_12_260 and k141_21_250).
- ATP [cytosol] + H2O [cytosol] + Ornithine [periplasm] -> ADP [cytosol] + H+ [cytosol] + Ornithine [cytosol] + Phosphate [cytosol]. Ornithine transport via ABC system (periplasm) (EC 3.6.3.21), encoded by k141_3_3 or (k141_12_131 and k141_2_5) or (k141_12_131 and k141_3_3) or (k141_2_4 and k141_2_5) or (k141_12_127 and k141_12_34 and k141_7_17) or (k141_12_131 and k141_2_3 and k141_2_5).
- ATP [cytosol] + H2O [cytosol] + 1,2-didodecanoyl-sn-glycerol 3-phosphate [cytosol] -> ADP [cytosol] + H+ [cytosol] + 1,2-didodecanoyl-sn-glycerol 3-phosphate [periplasm] + Phosphate [cytosol]. Phosphatidate transport via ABC system (n-C12:0, periplasm), encoded by k141_5_13 or k141_5_14.
- ATP [cytosol] + H2O [cytosol] + 1,2-ditetradecanoyl-sn-glycerol 3-phosphate [cytosol] -> ADP [cytosol] + H+ [cytosol] + 1,2-ditetradecanoyl-sn-glycerol 3-phosphate [periplasm] + Phosphate [cytosol]. Phosphatidate transport via ABC system (n-C14:0, periplasm), encoded by k141_5_13 or k141_5_14.
- ATP [cytosol] + H2O [cytosol] + 1,2-ditetradec-7-enoyl-sn-glycerol 3-phosphate [cytosol] -> ADP [cytosol] + H+ [cytosol] + 1,2-ditetradec-7-enoyl-sn-glycerol 3-phosphate [periplasm] + Phosphate [cytosol]. Phosphatidate transport via ABC system (n-C14:1, periplasm), encoded by k141_5_13 or k141_5_14.
- ATP [cytosol] + H2O [cytosol] + 1,2-dihexadecanoyl-sn-glycerol 3-phosphate [cytosol] -> ADP [cytosol] + H+ [cytosol] + 1,2-dihexadecanoyl-sn-glycerol 3-phosphate [periplasm] + Phosphate [cytosol]. Phosphatidate transport via ABC system (n-C16:0, periplasm), encoded by k141_5_13 or k141_5_14.
- ATP [cytosol] + H2O [cytosol] + 1,2-dihexadec-9-enoyl-sn-glycerol 3-phosphate [cytosol] -> ADP [cytosol] + H+ [cytosol] + 1,2-dihexadec-9-enoyl-sn-glycerol 3-phosphate [periplasm] + Phosphate [cytosol]. Phosphatidate transport via ABC system (n-C16:1, periplasm), encoded by k141_5_13 or k141_5_14.
- ATP [cytosol] + H2O [cytosol] + 1,2-dioctadecanoyl-sn-glycerol 3-phosphate [cytosol] -> ADP [cytosol] + H+ [cytosol] + 1,2-dioctadecanoyl-sn-glycerol 3-phosphate [periplasm] + Phosphate [cytosol]. Phosphatidate transport via ABC system (n-C18:0, periplasm), encoded by k141_5_13 or k141_5_14.
- ATP [cytosol] + H2O [cytosol] + 1,2-dioctadec-11-enoyl-sn-glycerol 3-phosphate [cytosol] -> ADP [cytosol] + H+ [cytosol] + 1,2-dioctadec-11-enoyl-sn-glycerol 3-phosphate [periplasm] + Phosphate [cytosol]. Phosphatidate transport via ABC system (n-C18:1, periplasm), encoded by k141_5_13 or k141_5_14.
- ATP [cytosol] + H2O [cytosol] + Phosphatidylethanolamine (didodecanoyl, n-C12:0) [cytosol] -> ADP [cytosol] + H+ [cytosol] + Phosphatidylethanolamine (didodecanoyl, n-C12:0) [periplasm] + Phosphate [cytosol]. Phosphatidylethanolamine transport via ABC system (n-C12:0, periplasm), encoded by k141_5_13 or k141_5_14.
- ATP [cytosol] + H2O [cytosol] + Phosphatidylethanolamine (ditetradecanoyl, n-C14:0) [cytosol] -> ADP [cytosol] + H+ [cytosol] + Phosphatidylethanolamine (ditetradecanoyl, n-C14:0) [periplasm] + Phosphate [cytosol]. Phosphatidylethanolamine transport via ABC system (n-C14:0, periplasm), encoded by k141_5_13 or k141_5_14.
- ATP [cytosol] + H2O [cytosol] + Phosphatidylethanolamine (ditetradec-7-enoyl, n-C14:1) [cytosol] -> ADP [cytosol] + H+ [cytosol] + Phosphatidylethanolamine (ditetradec-7-enoyl, n-C14:1) [periplasm] + Phosphate [cytosol]. Phosphatidylethanolamine transport via ABC system (n-C14:1, periplasm), encoded by k141_5_13 or k141_5_14.
- ATP [cytosol] + H2O [cytosol] + Phosphatidylethanolamine (dihexadecanoyl, n-C16:0) [cytosol] -> ADP [cytosol] + H+ [cytosol] + Phosphatidylethanolamine (dihexadecanoyl, n-C16:0) [periplasm] + Phosphate [cytosol]. Phosphatidylethanolamine transport via ABC system (n-C16:0, periplasm), encoded by k141_5_13 or k141_5_14.
- ATP [cytosol] + H2O [cytosol] + Phosphatidylethanolamine (dihexadec-9enoyl, n-C16:1) [cytosol] -> ADP [cytosol] + H+ [cytosol] + Phosphatidylethanolamine (dihexadec-9enoyl, n-C16:1) [periplasm] + Phosphate [cytosol]. Phosphatidylethanolamine transport via ABC system (n-C16:1, periplasm), encoded by k141_5_13 or k141_5_14.
- ATP [cytosol] + H2O [cytosol] + Phosphatidylethanolamine (dioctadecanoyl, n-C18:0) [cytosol] -> ADP [cytosol] + H+ [cytosol] + Phosphatidylethanolamine (dioctadecanoyl, n-C18:0) [periplasm] + Phosphate [cytosol]. Phosphatidylethanolamine transport via ABC system (n-C18:0, periplasm), encoded by k141_5_13 or k141_5_14.
- ATP [cytosol] + H2O [cytosol] + Phosphatidylethanolamine (dioctadec-11-enoyl, n-C18:1) [cytosol] -> ADP [cytosol] + H+ [cytosol] + Phosphatidylethanolamine (dioctadec-11-enoyl, n-C18:1) [periplasm] + Phosphate [cytosol]. Phosphatidylethanolamine transport via ABC system (n-C18:1, periplasm), encoded by k141_5_13 or k141_5_14.
- ATP [cytosol] + H2O [cytosol] + Phosphatidylglycerol (didodecanoyl, n-C12:0) [cytosol] -> ADP [cytosol] + H+ [cytosol] + Phosphatidylglycerol (didodecanoyl, n-C12:0) [periplasm] + Phosphate [cytosol]. Phosphatidylglycerol transport via ABC system (n-C12:0, periplasm), encoded by k141_5_13 or k141_5_14.
- ATP [cytosol] + H2O [cytosol] + Phosphatidylglycerol (ditetradecanoyl, n-C14:0) [cytosol] -> ADP [cytosol] + H+ [cytosol] + Phosphatidylglycerol (ditetradecanoyl, n-C14:0) [periplasm] + Phosphate [cytosol]. Phosphatidylglycerol transport via ABC system (n-C14:0, periplasm), encoded by k141_5_13 or k141_5_14.
- ATP [cytosol] + H2O [cytosol] + Phosphatidylglycerol (ditetradec-7-enoyl, n-C14:1) [cytosol] -> ADP [cytosol] + H+ [cytosol] + Phosphatidylglycerol (ditetradec-7-enoyl, n-C14:1) [periplasm] + Phosphate [cytosol]. Phosphatidylglycerol transport via ABC system (n-C14:1, periplasm), encoded by k141_5_13 or k141_5_14.
- ATP [cytosol] + H2O [cytosol] + Phosphatidylglycerol (dihexadecanoyl, n-C16:0) [cytosol] -> ADP [cytosol] + H+ [cytosol] + Phosphatidylglycerol (dihexadecanoyl, n-C16:0) [periplasm] + Phosphate [cytosol]. Phosphatidylglycerol transport via ABC system (n-C16:0, periplasm), encoded by k141_5_13 or k141_5_14.
- ATP [cytosol] + H2O [cytosol] + Phosphatidylglycerol (dihexadec-9-enoyl, n-C16:1) [cytosol] -> ADP [cytosol] + H+ [cytosol] + Phosphatidylglycerol (dihexadec-9-enoyl, n-C16:1) [periplasm] + Phosphate [cytosol]. Phosphatidylglycerol transport via ABC system (n-C16:1, periplasm), encoded by k141_5_13 or k141_5_14.
- ATP [cytosol] + H2O [cytosol] + Phosphatidylglycerol (dioctadecanoyl, n-C18:0) [cytosol] -> ADP [cytosol] + H+ [cytosol] + Phosphatidylglycerol (dioctadecanoyl, n-C18:0) [periplasm] + Phosphate [cytosol]. Phosphatidylglycerol transport via ABC system (n-C18:0, periplasm), encoded by k141_5_13 or k141_5_14.
- ATP [cytosol] + H2O [cytosol] + Phosphatidylglycerol (dioctadec-11-enoyl, n-C18:1) [cytosol] -> ADP [cytosol] + H+ [cytosol] + Phosphatidylglycerol (dioctadec-11-enoyl, n-C18:1) [periplasm] + Phosphate [cytosol]. Phosphatidylglycerol transport via ABC system (n-C18:1, periplasm), encoded by k141_5_13 or k141_5_14.
- ATP [cytosol] + H2O [cytosol] + Phosphatidylglycerophosphate (didodecanoyl, n-C12:0) [cytosol] -> ADP [cytosol] + H+ [cytosol] + Phosphatidylglycerophosphate (didodecanoyl, n-C12:0) [periplasm] + Phosphate [cytosol]. Phosphatidylglycerophosphate transport via ABC system (n-C12:0, periplasm), encoded by k141_5_13 or k141_5_14.
- ATP [cytosol] + H2O [cytosol] + Phosphatidylglycerophosphate (ditetradecanoyl, n-C14:0) [cytosol] -> ADP [cytosol] + H+ [cytosol] + Phosphatidylglycerophosphate (ditetradecanoyl, n-C14:0) [periplasm] + Phosphate [cytosol]. Phosphatidylglycerophosphate transport via ABC system (n-C14:0, periplasm), encoded by k141_5_13 or k141_5_14.
- ATP [cytosol] + H2O [cytosol] + Phosphatidylglycerophosphate (ditetradec-7-enoyl, n-C14:1) [cytosol] -> ADP [cytosol] + H+ [cytosol] + Phosphatidylglycerophosphate (ditetradec-7-enoyl, n-C14:1) [periplasm] + Phosphate [cytosol]. Phosphatidylglycerophosphate transport via ABC system (n-C14:1, periplasm), encoded by k141_5_13 or k141_5_14.
- ATP [cytosol] + H2O [cytosol] + Phosphatidylglycerophosphate (dihexadecanoyl, n-C16:0) [cytosol] -> ADP [cytosol] + H+ [cytosol] + Phosphatidylglycerophosphate (dihexadecanoyl, n-C16:0) [periplasm] + Phosphate [cytosol]. Phosphatidylglycerophosphate transport via ABC system (n-C16:0, periplasm), encoded by k141_5_13 or k141_5_14.
- ATP [cytosol] + H2O [cytosol] + Phosphatidylglycerophosphate (dihexadec-9-enoyl, n-C16:1) [cytosol] -> ADP [cytosol] + H+ [cytosol] + Phosphatidylglycerophosphate (dihexadec-9-enoyl, n-C16:1) [periplasm] + Phosphate [cytosol]. Phosphatidylglycerophosphate transport via ABC system (n-C16:1, periplasm), encoded by k141_5_13 or k141_5_14.
- ATP [cytosol] + H2O [cytosol] + Phosphatidylglycerophosphate (dioctadecanoyl, n-C18:0) [cytosol] -> ADP [cytosol] + H+ [cytosol] + Phosphatidylglycerophosphate (dioctadecanoyl, n-C18:0) [periplasm] + Phosphate [cytosol]. Phosphatidylglycerophosphate transport via ABC system (n-C18:0, periplasm), encoded by k141_5_13 or k141_5_14.
- ATP [cytosol] + H2O [cytosol] + Phosphatidylglycerophosphate (dioctadec-11-enoyl, n-C18:1) [cytosol] -> ADP [cytosol] + H+ [cytosol] + Phosphatidylglycerophosphate (dioctadec-11-enoyl, n-C18:1) [periplasm] + Phosphate [cytosol]. Phosphatidylglycerophosphate transport via ABC system (n-C18:1, periplasm), encoded by k141_5_13 or k141_5_14.
- Sodium [periplasm] + Propionate (n-C3:0) [periplasm] -> Sodium [cytosol] + Propionate (n-C3:0) [cytosol]. Na+/Propionate symporter (periplasm), encoded by k141_21_42.
- ATP [cytosol] + H2O [cytosol] + L-Proline [periplasm] -> ADP [cytosol] + H+ [cytosol] + Phosphate [cytosol] + L-Proline [cytosol]. L-proline transport via ABC system (periplasm), encoded by k141_12_37 or k141_12_46 or k141_12_543 or (k141_12_543 and k141_16_16) or (k141_12_128 and k141_12_32 and k141_2_4) or (k141_15_18 and k141_15_19 and k141_15_20 and k141_15_21).
- H+ [periplasm] + L-Proline [periplasm] -> H+ [cytosol] + L-Proline [cytosol]. L-proline reversible transport via proton symport (periplasm), encoded by k141_12_121 or k141_21_97.
- Sodium [periplasm] + L-Proline [periplasm] -> Sodium [cytosol] + L-Proline [cytosol]. Na+/Proline-L symporter (periplasm), encoded by k141_21_42.
- ATP [cytosol] + H2O [cytosol] + Putrescine [periplasm] -> ADP [cytosol] + H+ [cytosol] + Phosphate [cytosol] + Putrescine [cytosol]. Putrescine transport via ABC system (periplasm) (EC 3.6.3.31), encoded by k141_14_151 or k141_15_3 or k141_21_225 or k141_7_9 or (k141_19_1 and k141_21_225).
- H+ [periplasm] + Putrescine [periplasm] -> H+ [cytosol] + Putrescine [cytosol]. Putrescine transport in via proton symport, encoded by k141_12_22.
- Quinate [periplasm] <-> Quinate [cytosol]. Quinate transport (periplasm), no gene assigned.
- H+ [periplasm] + Quinate [periplasm] -> H+ [cytosol] + Quinate [cytosol]. Quinateproton symport transport, encoded by k141_21_90.
- 3 hydroxydecanoic acid [periplasm] <-> 3 hydroxydecanoic acid [cytosol]. R 3 Hydroxy acid transport diffusion C100   periplasm, no gene assigned.
- 3 Hydroxy 4Z decenic acid [periplasm] <-> 3 Hydroxy 4Z decenic acid [cytosol]. R 3 Hydroxy acid transport diffusion C101   periplasm, no gene assigned.
- 3 Hydroxytetradecanoic acid [periplasm] <-> 3 Hydroxytetradecanoic acid [cytosol]. R 3 Hydroxy acid transport diffusion C140   periplasm, no gene assigned.
- 3 hydroxyoctanoic acid [periplasm] <-> 3 hydroxyoctanoic acid [cytosol]. R 3 Hydroxy acid transport diffusion C80   periplasm, no gene assigned.
- ATP [cytosol] + H2O [cytosol] + D-Ribose [periplasm] -> ADP [cytosol] + H+ [cytosol] + Phosphate [cytosol] + D-Ribose [cytosol]. D-ribose transport via ABC system (periplasm) (EC 3.6.3.17), encoded by k141_12_139 or k141_12_140 or k141_12_141 or (k141_12_139 and k141_12_141) or (k141_12_138 and k141_12_139 and k141_12_140) or (k141_12_138 and k141_12_139 and k141_12_141) or (k141_12_138 and k141_12_140 and k141_12_141) or (k141_12_138 and k141_12_139 and k141_12_140 and k141_12_141).
- ATP [cytosol] + H2O [cytosol] + Salmochelin-S4 [cytosol] -> ADP [cytosol] + H+ [cytosol] + Phosphate [cytosol] + Salmochelin-S4 [periplasm]. Salmochelin S4 transport via ABC system periplasm, encoded by k141_5_14.
- Sodium [periplasm] + L-Serine [periplasm] -> Sodium [cytosol] + L-Serine [cytosol]. L-serine via sodium symport (periplasm), encoded by k141_2_8.
- H+ [periplasm] + Shikimate [periplasm] -> H+ [cytosol] + Shikimate [cytosol]. Shikimate transport in via proton symport (periplasm), encoded by k141_21_90.
- ATP [cytosol] + H2O [cytosol] + Sulfite [periplasm] -> ADP [cytosol] + H+ [cytosol] + Phosphate [cytosol] + Sulfite [cytosol]. Sulfite transport via ABC system (periplasm), encoded by k141_12_231 or (k141_18_18 and k141_21_225).
- Phosphoenolpyruvate [cytosol] + Sucrose [periplasm] -> Pyruvate [cytosol] + Sucrose 6-phosphate [cytosol]. Sucrose transport via PEP:Pyr  (periplasm), encoded by k141_21_202.
- ATP [cytosol] + H2O [cytosol] + L-Threonine [periplasm] -> ADP [cytosol] + H+ [cytosol] + Phosphate [cytosol] + L-Threonine [cytosol]. L-threonine transport via ABC system (periplasm), encoded by k141_15_18 and k141_15_19 and k141_15_20 and k141_15_21.
- Sodium [periplasm] + L-Threonine [periplasm] -> Sodium [cytosol] + L-Threonine [cytosol]. L-threonine  via sodium symport (periplasm), encoded by k141_2_8.
- 2 4 6 Trinitrotoluene [periplasm] -> 2 4 6 Trinitrotoluene [cytosol]. Trinitrotoluene transport via diffusion  periplasm to cytosol  irreversible, no gene assigned.
- Phosphoenolpyruvate [cytosol] + Trehalose [periplasm] -> Pyruvate [cytosol] + Alpha,alpha'-Trehalose 6-phosphate [cytosol]. Trehalose transport via PEP:Pyr PTS (periplasm) (EC 2.7.1.69), encoded by k141_21_202 or k141_21_405.
- 4-Hydroxybenzoate [periplasm] + H+ [periplasm] -> 4-Hydroxybenzoate [cytosol] + H+ [cytosol]. UHBZ1t LPAREN pp RPAREN, encoded by k141_14_99.
- H+ [periplasm] + Urate [periplasm] -> H+ [cytosol] + Urate [cytosol]. Uric acid transporter, encoded by k141_12_255.
- H+ [periplasm] + Uracil [periplasm] -> H+ [cytosol] + Uracil [cytosol]. Uracil transport in via proton symport (periplasm), encoded by k141_12_180 or k141_12_255.
- Urea [periplasm] <-> Urea [cytosol]. Urea transport via facilitate diffusion (periplasm), encoded by k141_17_8.
- ATP [cytosol] + H2O [cytosol] + L-Valine [periplasm] -> ADP [cytosol] + H+ [cytosol] + Phosphate [cytosol] + L-Valine [cytosol]. L-valine transport via ABC system (periplasm), encoded by (k141_12_128 and k141_12_32 and k141_2_4) or (k141_15_18 and k141_15_19 and k141_15_20 and k141_15_21).
- H+ [periplasm] + Xanthine [periplasm] -> H+ [cytosol] + Xanthine [cytosol]. Xanthine transport in via proton symport (periplasm), encoded by k141_12_180 or k141_12_255.
- ATP [cytosol] + H2O [cytosol] + D-Xylose [periplasm] -> ADP [cytosol] + H+ [cytosol] + Phosphate [cytosol] + D-Xylose [cytosol]. D-xylose transport via ABC system (periplasm), encoded by k141_12_140 or (k141_12_140 and k141_12_549).
- H+ [periplasm] + D-Xylose [periplasm] -> H+ [cytosol] + D-Xylose [cytosol]. D-xylose transport in via proton symport (periplasm), encoded by k141_14_99.
- ATP [cytosol] + H2O [cytosol] + (2R,4S)-2-methyl-2,3,3,4-tetrahydroxytetrahydrofuran [periplasm] -> ADP [cytosol] + H+ [cytosol] + (2R,4S)-2-methyl-2,3,3,4-tetrahydroxytetrahydrofuran [cytosol] + Phosphate [cytosol]. Autoinducer-2 ABC transporter, encoded by k141_12_141 and k141_12_549.
- (2R,4S)-2-methyl-2,3,3,4-tetrahydroxytetrahydrofuran [cytosol] -> (2R,4S)-2-methyl-2,3,3,4-tetrahydroxytetrahydrofuran [periplasm]. Quorum signal AI-2 exporter, no gene assigned.
- L-Arabinose [periplasm] + ATP [cytosol] + H2O [cytosol] -> ADP [cytosol] + L-Arabinose [cytosol] + H+ [cytosol] + Phosphate [cytosol]. L-arabinose transport via ABC system (periplasm) (EC 3.6.3.17), encoded by k141_12_139.
- L-Arabinose [cytosol] + H+ [periplasm] -> L-Arabinose [periplasm] + H+ [cytosol]. L-arabinose transport via proton antiport (periplasm), encoded by k141_12_142 or k141_14_152.
- Cadmium [cytosol] + H+ [periplasm] + Potassium [periplasm] -> Cadmium [periplasm] + H+ [cytosol] + Potassium [cytosol]. Cadmium (Cd+2) transport out via proton antiport (periplasm), encoded by k141_14_143.
- Potassium [cytosol] + Ammonium [periplasm] -> Potassium [periplasm] + Ammonium [cytosol]. Ammonium transport out via K+ antiport (periplasm), encoded by k141_21_134.
- Co2+ [cytosol] + H+ [periplasm] + Potassium [periplasm] -> Co2+ [periplasm] + H+ [cytosol] + Potassium [cytosol]. Cobalt transport out via proton antiporter (periplasm), encoded by k141_14_143.
- H+ [periplasm] + Potassium [periplasm] + Nickel [cytosol] -> H+ [cytosol] + Potassium [cytosol] + Nickel [periplasm]. Nickel transport out via antiport (periplasm), encoded by k141_14_143.
- H+ [periplasm] + Potassium [periplasm] + Zinc [cytosol] -> H+ [cytosol] + Potassium [cytosol] + Zinc [periplasm]. Zinc transport out via antiport (periplasm), encoded by k141_14_143.
- ATP [cytosol] + D-Carnitine [periplasm] + H2O [cytosol] -> ADP [cytosol] + D-Carnitine [cytosol] + H+ [cytosol] + Phosphate [cytosol]. D-carnitine transport via ABC system (periplasm), encoded by k141_12_37 or k141_12_543 or (k141_12_543 and k141_16_16).
- D-Carnitine [cytosol] + L-Carnitine [periplasm] -> D-Carnitine [periplasm] + L-Carnitine [cytosol]. L-carnitine/D-carnitine antiporter (periplasm), no gene assigned.
- D-Carnitine [periplasm] + H+ [periplasm] -> D-Carnitine [cytosol] + H+ [cytosol]. D-carnitine outward transport (H+ antiport), encoded by k141_12_121.
- ATP [cytosol] + Chromate [periplasm] + H2O [cytosol] -> ADP [cytosol] + Chromate [cytosol] + H+ [cytosol] + Phosphate [cytosol]. Chromate transport via ABC system (periplasm), encoded by k141_12_231 or (k141_18_18 and k141_21_225).
- Chromate [cytosol] + H+ [periplasm] -> Chromate [periplasm] + H+ [cytosol]. Chromate transport out via proton antiport (cytoplasm to periplasm), no gene assigned.
- ATP [cytosol] + L-Cysteine [cytosol] + H2O [cytosol] -> ADP [cytosol] + L-Cysteine [periplasm] + H+ [cytosol] + Phosphate [cytosol]. L-cysteine export via ABC system (cytoplasm to periplasm) (EC 3.6.3.21), encoded by k141_17_71 or (k141_14_8 and k141_17_71).
- ATP [cytosol] + L-Cysteine [periplasm] + H2O [cytosol] -> ADP [cytosol] + L-Cysteine [cytosol] + H+ [cytosol] + Phosphate [cytosol]. L-cysteine uptake via ABC system (periplasm) (EC 3.6.3.21), encoded by (k141_12_126 and k141_3_3) or (k141_12_31 and k141_3_3).
- D Arabinose [periplasm] + ATP [cytosol] + H2O [cytosol] -> ADP [cytosol] + D Arabinose [cytosol] + H+ [cytosol] + Phosphate [cytosol]. D-arabinose transport via ABC system (periplasm), encoded by k141_12_139.
- D Arabinose [cytosol] + H+ [periplasm] -> D Arabinose [periplasm] + H+ [cytosol]. D-arabinose transport via proton antiport (periplasm), no gene assigned.
- ATP [cytosol] + Glycine betaine [periplasm] + H2O [cytosol] -> ADP [cytosol] + Glycine betaine [cytosol] + H+ [cytosol] + Phosphate [cytosol]. Glycine betaine transport via ABC system (periplasm), encoded by k141_12_37 or k141_15_3.
- Glycine betaine [cytosol] + H+ [periplasm] -> Glycine betaine [periplasm] + H+ [cytosol]. Glycine betaine transport via proton antiport (periplasm), no gene assigned.
- Glycine betaine [periplasm] + H+ [periplasm] -> Glycine betaine [cytosol] + H+ [cytosol]. Glycine betaine transport via proton symport (periplasm), encoded by k141_12_121.
- Glycine [periplasm] + H+ [periplasm] -> Glycine [cytosol] + H+ [cytosol]. Glycine transport in via proton symport (periplasm), encoded by k141_21_105.
- Glycine [cytosol] <-> Glycine [periplasm]. Glycine transport via facillitated diffusion, encoded by k141_17_8.
- ATP [cytosol] + Reduced glutathione [cytosol] + H2O [cytosol] -> ADP [cytosol] + Reduced glutathione [periplasm] + H+ [cytosol] + Phosphate [cytosol]. Glutathione export via ABC system (cytoplasm to periplasm), encoded by k141_17_71 or k141_5_13 or (k141_14_8 and k141_17_71).
- ATP [cytosol] + Reduced glutathione [periplasm] + H2O [cytosol] -> ADP [cytosol] + Reduced glutathione [cytosol] + H+ [cytosol] + Phosphate [cytosol]. Reduced glutathione via ABC system (periplasm), encoded by k141_14_118 and k141_14_88 and k141_14_89.
- ATP [cytosol] + H2O [cytosol] + L-Isoleucine [periplasm] -> ADP [cytosol] + H+ [cytosol] + L-Isoleucine [cytosol] + Phosphate [cytosol]. L-isoleucine transport via ABC system (periplasm), encoded by (k141_12_128 and k141_12_32 and k141_2_4) or (k141_15_18 and k141_15_19 and k141_15_20 and k141_15_21).
- H+ [periplasm] + L-Isoleucine [cytosol] -> H+ [cytosol] + L-Isoleucine [periplasm]. L-isoleucine transport out via proton antiport (periplasm), no gene assigned.
- H+ [periplasm] + Lactose [cytosol] -> H+ [cytosol] + Lactose [periplasm]. Lactose transport via proton aniport (periplasm), encoded by k141_12_142 or k141_14_152.
- H+ [periplasm] + Lactose [periplasm] -> H+ [cytosol] + Lactose [cytosol]. Lactose transport via proton symport (periplasm), encoded by k141_14_188.
- H+ [periplasm] + Melibiose [periplasm] -> H+ [cytosol] + Melibiose [cytosol]. Melibiose transport in via symport (periplasm), encoded by k141_14_226.
- H+ [periplasm] + Melibiose [cytosol] -> H+ [cytosol] + Melibiose [periplasm]. Melibiose transport in via antiport (periplasm), encoded by k141_12_142 or k141_14_152.
- H+ [periplasm] + L-Phenylalanine [periplasm] -> H+ [cytosol] + L-Phenylalanine [cytosol]. L-phenylalanine reversible transport via proton symport (periplasm), encoded by k141_21_73 or k141_21_97.
- L-Phenylalanine [cytosol] -> L-Phenylalanine [periplasm]. L-phenylalanine transport out (periplasm), encoded by k141_21_73.
- ATP [cytosol] + H2O [cytosol] + Spermidine [periplasm] -> ADP [cytosol] + H+ [cytosol] + Phosphate [cytosol] + Spermidine [cytosol]. Spermidine transport via ABC system (periplasm) (EC 3.6.3.31), encoded by k141_21_225 or k141_7_9 or (k141_19_1 and k141_21_225).
- H+ [periplasm] + Spermidine [cytosol] -> H+ [cytosol] + Spermidine [periplasm]. Spermidine transport out via proton antiport (periplasm), no gene assigned.
- H+ [periplasm] + L-Tryptophan [periplasm] -> H+ [cytosol] + L-Tryptophan [cytosol]. L-tryptophan reversible transport via proton symport (periplasm), encoded by k141_21_73 or k141_21_97.
- L-Tryptophan [cytosol] -> L-Tryptophan [periplasm]. L-tryptophan transport out (periplasm), encoded by k141_21_73.
- H+ [periplasm] + L-Tyrosine [periplasm] -> H+ [cytosol] + L-Tyrosine [cytosol]. L-tyrosine reversible transport via proton symport (periplasm), encoded by k141_21_73 or k141_21_97.
- L-Tyrosine [cytosol] -> L-Tyrosine [periplasm]. L-tyrosine transport out (periplasm), encoded by k141_21_73.

Subsystem: Transport, Inner Membrane